Diaphorobacter-nitroreducens (paromita98/RECONSTRUCTION-OF-GENOME-SCALE-METABOLIC-MODEL): pyruvate fermentation to propanoate I
Organism: Diaphorobacter nitroreducens
12 reactions and 10 genes.

1. (S)-malate:NAD+ oxidoreductase, EC 1.1.1.37
   NAD + L-Malate <=> H+ + NADH + Oxaloacetate  (cytosol)
   Genes: NZ_CP016278_1_504372_505355

2. (S)-2-Methyl-3-oxopropanoyl-CoA:pyruvate carboxyltransferase, EC 2.1.3.1
   Pyruvate + D-methylmalonyl-CoA <=> Oxaloacetate + Propionyl-CoA  (cytosol)
   Genes: NZ_CP016278_1_1070737_1069202 or NZ_CP016278_1_3333380_3331869 or NZ_CP016278_1_3746194_3747792

3. Propanoyl-CoA: succinate CoA-transferase, EC 2.8.3.27
   Succinate + Propionyl-CoA <=> Succinyl-CoA + Propionate  (cytosol)
   Genes: NZ_CP016278_1_3176326_3177822

4. (R)-Methylmalonyl-CoA CoA-carbonylmutase, EC 5.4.99.2
   L-methylmalonyl-CoA <=> Succinyl-CoA  (cytosol)
   Genes: NZ_CP016278_1_1073857_1071797

5. (S)-malate hydro-lyase (fumarate-forming), EC 4.2.1.2
   L-Malate <=> H2O + Fumarate  (cytosol)
   Genes: NZ_CP016278_1_1583254_1581875 or NZ_CP016278_1_2167897_2166521

6. fumarate reductase, EC 1.3.5.1
   Fumarate + Menaquinol 8 => Succinate + Menaquinone 8  (cytosol)
   Genes: NZ_CP016278_1_500539_499844

7. fumarate reductase complex (i.e. FRD, involved in anaerobic respiration, repressed in aerobic respiration), EC 1.3.5.1
   Succinate + Ubiquinone-8 => Fumarate + Ubiquinol-8  (cytosol)
   Genes: NZ_CP016278_1_500539_499844 or NZ_CP016278_1_502375_500573

8. fumarate reductase, EC 1.3.5.1
   Fumarate + 2-Demethylmenaquinol 8 => Succinate + 2-Demethylmenaquinone 8  (cytosol)
   Genes: NZ_CP016278_1_500539_499844

9. Succinic dehydrogenase, EC 1.3.5.1
   Succinate + Ubiquinone-6 => Fumarate + Ubiquinol-6  (cytosol)
   Genes: NZ_CP016278_1_500539_499844 or NZ_CP016278_1_502375_500573

10. succinate dehydrogenase (menaquinol 7:0 proton), EC 1.3.5.1
   Fumarate [cytosol] + mql7 [extracellular space] <=> Succinate [cytosol] + Menaquinone 7 [extracellular space]
   Genes: NZ_CP016278_1_500539_499844

11. succinate dehydrogenase (methylmenaquinol 7: 0proton), EC 1.3.5.1
   Fumarate [cytosol] + methymenaquinol 7 [extracellular space] => Succinate [cytosol] + methylmenaquinone 7 [extracellular space]
   Genes: NZ_CP016278_1_500539_499844

12. Methylmalonyl-CoA epimerase, EC 5.1.99.1
   L-methylmalonyl-CoA <=> D-methylmalonyl-CoA  (cytosol)